Lactobacillus salivarius cp400 (Tjmoutinho/Lactobacillus): Starch and sucrose metabolism
Organism: Ligilactobacillus salivarius cp400
6 reactions and 6 genes.
The model file names no subsystems; reactions are grouped by the subsystem or pathway that their identifiers have in BiGG, VMH, KEGG or MetaCyc, so a group may be only a fragment of its pathway.

reaction | equation | compartment | EC | gene rule | PMID
ATP:alpha-D-glucose-1-phosphate adenylyltransferase | ATP + Glucose-1-phosphate ⇌ PPi + ADPglucose | cytosol | 2.7.7.27 | 1273133_._3_._peg_._1009 and 1273133_._3_._peg_._1010 | -
alpha,alpha-Trehalose:orthophosphate beta-D-glucosyltransferase | Phosphate + TRHL ⇌ D-Glucose + beta-D-Glucose 1-phosphate | cytosol | 2.4.1.64 | 1273133_._3_._peg_._1911 | -
Maltose:phosphate 1-beta-D-glucosyltransferase | Phosphate + Maltose ⇌ D-Glucose + beta-D-Glucose 1-phosphate | cytosol | 2.4.1.8 | 1273133_._3_._peg_._1911 | -
alpha,alpha-Trehalose-6-phosphate phosphoglucohydrolase | H2O + Trehalose 6-phosphate ⇌ D-Glucose + D-glucose-6-phosphate | cytosol | 3.2.1.122, 3.2.1.93 | 1273133_._3_._peg_._965 | -
beta-D-Glucose 1-phosphate 1,6-phosphomutase | beta-D-Glucose 1-phosphate ⇌ beta-D-Glucose 6-phosphate | cytosol | 5.4.2.6 | 1273133_._3_._peg_._1912 or 1273133_._3_._peg_._1912 | -
3-phospho-D-glyceroyl-phosphate:alpha-D-glucose-1-phosphate 6-phosphotransferase | H+ + Glucose-1-phosphate + 1,3-Bisphospho-D-glycerate ⇌ 3-Phosphoglycerate + alpha-D-glucose-1,6-biphosphate | cytosol | 2.7.1.106 | 1273133_._3_._peg_._590 | -